L-lysine biosynthesis I in an organism or community that the file does not name
Subsystem of 376_genome (pavan-kumar-s/community_modelling), a genome-scale metabolic model of an organism or community that the file does not name. It holds 8 reactions and 7 genes.

1. ATP:L-aspartate 4-phosphotransferase (rxn00337_c0), EC 2.7.2.4
   ATP + L-Aspartate ⇌ ADP + 4-Phospho-L-aspartate  (cytosol)
   Genes: NODE_1_1506543_1508960
   KEGG R00480; MetaNetX MNXR96085

2. L-Aspartate-4-semialdehyde:NADP+ oxidoreductase (phosphorylating) (rxn01643_c0), EC 1.2.1.11
   Phosphate + NADP + L-Aspartate4-semialdehyde ⇌ H+ + NADPH + 4-Phospho-L-aspartate  (cytosol)
   Genes: NODE_1_1211632_1210637
   KEGG R02291; MetaNetX MNXR96039

3. L-Aspartate-4-semialdehyde hydro-lyase (adding pyruvate and cyclizing) (rxn01644_c0), EC 4.3.3.7, 4.2.1.52
   Pyruvate + L-Aspartate4-semialdehyde → H+ + H2O + (2S,4S)-4-Hydroxy-2,3,4,5-tetrahydrodipicolinate  (cytosol)
   Genes: NODE_3_1168_356

4. 2,3,4,5-Tetrahydrodipicolinate:NAD+ oxidoreductase (rxn02928_c0), EC 1.17.1.8, 1.3.1.26
   H+ + NADH + (2S,4S)-4-Hydroxy-2,3,4,5-tetrahydrodipicolinate → H2O + NAD + tetrahydrodipicolinate  (cytosol)
   Genes: NODE_1_700516_699764

5. 2,3,4,5-Tetrahydrodipicolinate:NADP+ oxidoreductase (rxn02929_c0), EC 1.17.1.8, 1.3.1.26
   H+ + NADPH + (2S,4S)-4-Hydroxy-2,3,4,5-tetrahydrodipicolinate → H2O + NADP + tetrahydrodipicolinate  (cytosol)
   Genes: NODE_1_700516_699764

6. LL-2,6-Diaminoheptanedioate 2-epimerase (rxn01974_c0), EC 5.1.1.7
   LL-2,6-Diaminopimelate ⇌ meso-2,6-Diaminopimelate  (cytosol)
   Genes: NODE_3_492734_493516
   KEGG R02735; MetaNetX MNXR97143

7. meso-2,6-diaminoheptanedioate carboxy-lyase (L-lysine-forming) (rxn00313_c0), EC 4.1.1.20
   H+ + meso-2,6-Diaminopimelate → CO2 + L-Lysine  (cytosol)
   Genes: NODE_6_320758_321837
   KEGG R00451; MetaNetX MNXR97141

8. N-Succinyl-L-2,6-diaminoheptanedioate:2-oxoglutarate amino-transferase (rxn03087_c0), EC 2.6.1.17
   2-Oxoglutarate + N-Succinyl-L-2,6-diaminopimelate ⇌ L-Glutamate + N-Succinyl-L-2-amino-6-oxopimelate  (cytosol)
   Genes: NODE_1_1345627_1344518
   KEGG R04475; MetaNetX MNXR104301

Genes: NODE_6_320758_321837, NODE_1_1506543_1508960, NODE_1_1211632_1210637, NODE_3_1168_356, NODE_3_492734_493516, NODE_1_700516_699764, NODE_1_1345627_1344518